KBase model GCF_001411495.1: L-idonate degradation
Organism: Burkholderia cepacia ATCC 25416
3 reactions and 2 genes.
The model file names no subsystems; reactions are grouped by the subsystem or pathway that their identifiers have in BiGG, VMH, KEGG or MetaCyc, so a group may be only a fragment of its pathway.

reaction | equation | compartment | EC | gene rule | PMID
rxn01278_c0: D-Gluconate:NADP+ 5-oxidoreductase | NADP + GLCN <-> NADPH + H+ + 5-Dehydrogluconate | cytosol | 1.1.1.69 | APZ15_RS06770 | -
rxn03954_c0: L-Idonate:NADP oxidoreductase | NADP + L-Idonate <-> NADPH + H+ + 5-Dehydrogluconate | cytosol | 1.1.1.128, 1.1.1.264 | APZ15_RS06785 | -
rxn03953_c0: L-Idonate:NAD oxidoreductase | NAD + L-Idonate <-> NADH + H+ + 5-Dehydrogluconate | cytosol | 1.1.1.264, 1.1.1.366 | APZ15_RS06785 | -

Genes: APZ15_RS06770, APZ15_RS06785